AGORA 1.03 Fusobacterium ulcerans ATCC 49185: Citric acid cycle
Organism: Fusobacterium ulcerans ATCC 49185
13 reactions and 15 genes.

- Flavin adenine dinucleotide reduced + Ubiquinone-8 <=> Flavin adenine dinucleotide oxidized + Ubiquinol-8 in the cytosol. succinate dehyrdogenase, no gene assigned.
- Citrate <=> Isocitrate in the cytosol. Aconitase (EC 4.2.1.3), no gene assigned.
- Isocitrate + Nicotinamide adenine dinucleotide phosphate => 2-Oxoglutarate + carbon dioxide + Nicotinamide adenine dinucleotide phosphate - reduced in the cytosol. Isocitrate Dehydrogenase (NADP), no gene assigned.
- Citrate => acetate + Oxaloacetate in the cytosol. Citrate Lyase (EC 4.1.3.6), encoded by (469617.3.peg.1189 and 469617.3.peg.1190) or (469617.3.peg.274 and 469617.3.peg.275 and 469617.3.peg.276).
- Acetyl-CoA + Water + Oxaloacetate => Citrate + Coenzyme A + proton in the cytosol. citrate synthase (EC 2.3.3.1, 2.3.3.16, 2.3.3.3), no gene assigned.
- (S)-malate(2-) + Nicotinamide adenine dinucleotide <=> proton + Nicotinamide adenine dinucleotide - reduced + Oxaloacetate in the cytosol. Malate Dehydrogenase (EC 1.1.1.299, 1.1.1.37), no gene assigned.
- ATP + Oxaloacetate <=> ADP + carbon dioxide + Phosphoenolpyruvate in the cytosol. phosphoenolpyruvate carboxykinase, no gene assigned.
- Fumarate + Menaquinol 8 => Menaquinone 8 + Succinate in the cytosol. fumarate reductase, no gene assigned.
- Flavin adenine dinucleotide oxidized + Succinate <=> Flavin adenine dinucleotide reduced + Fumarate in the cytosol. succinate dehydrogenase (EC 1.3.5.1), no gene assigned.
- 2-Demethylmenaquinol 8 + Fumarate => 2-Demethylmenaquinone 8 + Succinate in the cytosol. fumarate reductase (EC 1.3.99.1), no gene assigned.
- Ubiquinone-8 + Succinate => Fumarate + Ubiquinol-8 in the cytosol. succinate dehydrogenase (irreversible), encoded by 469617.3.peg.1337 or 469617.3.peg.1337 or 469617.3.peg.17 or 469617.3.peg.1935 or 469617.3.peg.2331 or 469617.3.peg.2360 or (469617.3.peg.2607 and 469617.3.peg.2608) or 469617.3.peg.714.
- Fumarate + Ubiquinol-8 => Ubiquinone-8 + Succinate in the cytosol. fumarate reductase, no gene assigned.
- Fumarate + Water <=> (S)-malate(2-) in the cytosol. Fumarase (EC 4.2.1.2), encoded by 469617.3.peg.2634 or 469617.3.peg.2635.

Genes: 469617.3.peg.1189, 469617.3.peg.1190, 469617.3.peg.274, 469617.3.peg.275, 469617.3.peg.276, 469617.3.peg.2634, 469617.3.peg.2635, 469617.3.peg.1337, 469617.3.peg.17, 469617.3.peg.1935, 469617.3.peg.2331, 469617.3.peg.2360, 469617.3.peg.2607, 469617.3.peg.2608, 469617.3.peg.714